Alternate Carbon in Pseudomonas putida KT2440
Subsystem of prepared_model (Unsaif/metabolic_modelling_advancements), a genome-scale metabolic model of Pseudomonas putida KT2440. It holds 6 reactions and 4 genes.
The model file names no subsystems; reactions are grouped by the subsystem or pathway that their identifiers have in BiGG, VMH, KEGG or MetaCyc, so a group may be only a fragment of its pathway.

1. Aconitate isomerase (spontaneous) (ACONIs), EC 5.3.3.7
   Trans-Aconitate <=> Cis-Aconitate  (cytosol)

2. Trans-aconitate methyltransferase (ACONMT), EC 2.1.1.144
   Trans-Aconitate + S-Adenosyl-L-methionine => E-3-carboxy-2-pentenedioate 6-methyl ester + S-Adenosyl-L-homocysteine  (cytosol)
   Genes: tam [PP_2545]

3. Manose epimerase (MANE)
   D-Mannose <=> D-Glucose  (cytosol)
   Genes: yihS [PP_1014]

4. 1,3-propanediol dehydrogenase (13PPDH2_1)
   H+ + L-Lactaldehyde + NADPH <=> 1,3-Propanediol + NADP+  (cytosol)
   Genes: yqhD [PP_2492]

5. Aldehyde dehydrogenase (propanal, NADP) (ALDD3y_copy2)
   H2O + NADP+ + Propanal => 2 H+ + NADPH + Propionate (n-C3:0)  (cytosol)
   Genes: yqhD [PP_2492]

6. Ring 1 2 epoxyphenylacetyl CoA thioesterase (REPHACCOAT)
   H2O + Ring 1,2-epoxyphenylacetyl-CoA => CoA + Ring 1 2 epoxyphenylacetate  (cytosol)
   Genes: paaY [PP_3285]